A KEGG organism pathway
Organism: Paraburkholderia sp. DD10 (Prokaryotes > Bacteria > Betaproteobacteria > Paraburkholderia)
The steps and any description are KEGG's general ones. This genome's genes are matched to them by orthology.
Only part of this genome's gene assignments is listed here.

## Reactions
- Acetyl-CoA => Malonyl-CoA. ATP + Acetyl-CoA + HCO3- <=> ADP + Orthophosphate + Malonyl-CoA (R00742, EC 6.4.1.2). Catalysed by acetyl-CoA carboxylase, biotin carboxylase subunit: accC (ACOCG7_28225); acetyl-CoA carboxylase carboxyl transferase subunit beta: accD (ACOCG7_14790).
- Fumarate <=> (S)-Malate. (S)-Malate <=> Fumarate + H2O (R01082, EC 4.2.1.2). Catalysed by fumarate hydratase, class II: fumC (ACOCG7_25940).
- Phosphoenolpyruvate => Oxaloacetate. Orthophosphate + Oxaloacetate <=> H2O + Phosphoenolpyruvate + CO2 (R00345, EC 4.1.1.31). Catalysed by phosphoenolpyruvate carboxylase: ppc (ACOCG7_16390).
- Succinate => Succinyl-CoA. ATP + Succinate + CoA <=> ADP + Orthophosphate + Succinyl-CoA (R00405, EC 6.2.1.5). Catalysed by succinyl-CoA synthetase alpha subunit: sucD (ACOCG7_27580); succinyl-CoA synthetase beta subunit: sucC (ACOCG7_27585).
- 10-Formyltetrahydrofolate => 5,10-Methenyltetrahydrofolate. 5,10-Methenyltetrahydrofolate + H2O <=> 10-Formyltetrahydrofolate + H+ (R01655, EC 3.5.4.9). Catalysed by methylenetetrahydrofolate dehydrogenase (NADP+) / methenyltetrahydrofolate cyclohydrolase: folD (ACOCG7_18200).
- 5,10-Methenyltetrahydrofolate => 5,10-Methylenetetrahydrofolate. 5,10-Methylenetetrahydrofolate + NADP+ <=> 5,10-Methenyltetrahydrofolate + NADPH (R01220, EC 1.5.1.5). Catalysed by methylenetetrahydrofolate dehydrogenase (NADP+) / methenyltetrahydrofolate cyclohydrolase: folD.

This pathway is Carbon fixation pathways in prokaryotes - Paraburkholderia sp. DD10.
KEGG pathway padd00720
Class: Metabolism > Energy metabolism
